One subsystem of Path2Models BMID000000142067, a genome-scale metabolic model of Thermococcus sp. CL1: 4 reactions and 4 genes.
The model assigns no subsystems; reactions are grouped by the KEGG pathway of their KEGG reaction, so a group may be only a fragment of its pathway. Arrows are two-way because the pipeline did not curate directions.

1. 3,4-Dihydroxy-L-phenylalanine carboxy-lyase, EC 4.1.1.25, 4.1.1.28
   H(+) + L-dopa zwitterion ⇌ CO(2) + dopamine  (intracellular)
   Genes: mfnA
   KEGG R02080

2. L-tyrosine carboxy-lyase (tyramine-forming), EC 4.1.1.25, 4.1.1.28
   H(+) + L-tyrosine zwitterion ⇌ CO(2) + tyramine  (intracellular)
   Genes: mfnA
   KEGG R00736

3. L-tyrosine:2-oxoglutarate aminotransferase, EC 2.6.1.1, 2.6.1.5, 2.6.1.57, 2.6.1.9
   2-oxoglutarate + L-tyrosine zwitterion ⇌ 3-(4-hydroxyphenyl)pyruvate + L-glutamate  (intracellular)
   Genes: CL1_RS07605 or hisC or CL1_RS10405
   KEGG R00734

4. L-Tyrosine:oxygen oxidoreductase (deaminating), EC 1.4.3.2
   H(+) + H2O + dioxygen + L-tyrosine zwitterion ⇌ H(+) + NH4(+) + 3-(4-hydroxyphenyl)pyruvate + hydrogen peroxide  (intracellular)
   Genes: CL1_RS07605 or hisC or CL1_RS10405
   KEGG R00729

Genes: mfnA, CL1_RS07605, hisC, CL1_RS10405

Subsystem: Isoquinoline alkaloid biosynthesis